Pathway: Phenylalanine metabolism - Brucella melitensis M28
KEGG pathway bmz00360
Organism: Brucella melitensis M28 (Prokaryotes > Bacteria > Alphaproteobacteria > Brucella)
Genes are placed on KEGG's reference pathway by orthology. The organism may not use every step.
Only part of this genome's gene assignments is listed here.
Class: Metabolism > Amino acid metabolism

Reactions:
  trans-Cinnamate => cis-3-(3-Carboxyethenyl)-3,5-cyclohexadiene-1,2-diol. trans-Cinnamate + Oxygen + NADH + H+ <=> cis-3-(3-Carboxyethenyl)-3,5-cyclohexadiene-1,2-diol + NAD+ (R06783, EC 1.14.12.19). Catalysed by 3-phenylpropionate/trans-cinnamate dioxygenase ferredoxin reductase component: BM28_B0697.
  5-Carboxy-2-pentenoyl-CoA => (3S)-3-Hydroxyadipyl-CoA. 5-Carboxy-2-pentenoyl-CoA + H2O <=> (3S)-3-Hydroxyadipyl-CoA (R06942, EC 4.2.1.17). Catalysed by enoyl-CoA hydratase: BM28_A2172, BM28_B0216, BM28_B1081.
  (3S)-3-Hydroxyadipyl-CoA => 3-Oxoadipyl-CoA. (3S)-3-Hydroxyadipyl-CoA + NAD+ <=> 3-Oxoadipyl-CoA + NADH + H+ (R06941, EC 1.1.1.157). Catalysed by 3-hydroxybutyryl-CoA dehydrogenase: BM28_A1957, BM28_B0217.
  Phenylpropanoate => cis-3-(Carboxy-ethyl)-3,5-cyclo-hexadiene-1,2-diol. Phenylpropanoate + Oxygen + NADH + H+ <=> cis-3-(Carboxy-ethyl)-3,5-cyclo-hexadiene-1,2-diol + NAD+ (R06782, EC 1.14.12.19). Catalysed by 3-phenylpropionate/trans-cinnamate dioxygenase ferredoxin reductase component: BM28_B0697.
  Phenylpyruvate <=> L-Phenylalanine. L-Phenylalanine + 2-Oxoglutarate <=> Phenylpyruvate + L-Glutamate (R00694, EC 2.6.1.1, 2.6.1.9). Catalysed by aspartate aminotransferase: BM28_A1503; histidinol-phosphate aminotransferase: hisC (BM28_A1975).
  D-Phenylalanine => Phenylpyruvate. D-Phenylalanine + H2O + Quinone <=> Phenylpyruvate + Ammonia + Hydroquinone (R01374, EC 1.4.5.1). Catalysed by D-amino-acid dehydrogenase: dadA (BM28_B0890).
  D-Phenylalanine <=> Phenylpyruvate. D-Phenylalanine + 2-Oxoglutarate <=> Phenylpyruvate + D-Glutamate (R01582, EC 2.6.1.21). Catalysed by D-alanine transaminase: BM28_B0903.
